One subsystem of SRR9206036.asm1 (Gibbons-Lab/2021_microbiome_course_data), a genome-scale metabolic model of an organism or community that the file does not name: 19 reactions and 5 genes.
The model file names no subsystems; reactions are grouped by the subsystem or pathway that their identifiers have in BiGG, VMH, KEGG or MetaCyc, so a group may be only a fragment of its pathway.

1. DATP:uridine 5'-phosphotransferase, EC 2.7.1.48
   DATP + Uridine → DADP + H+ + UMP  (cytosol)
   Genes: k141_9_197

2. DCMP deaminase, EC 3.5.4.12
   DCMP + H2O + H+ → DUMP + Ammonium  (cytosol)
   Genes: k141_64_27

3. DCTP:uridine 5'-phosphotransferase, EC 2.7.1.48
   DCTP + Uridine → DCDP + H+ + UMP  (cytosol)
   Genes: k141_9_197

4. DGTP:uridine 5'-phosphotransferase, EC 2.7.1.48
   DGTP + Uridine → DGDP + H+ + UMP  (cytosol)
   Genes: k141_9_197

5. Dihydropyrimidinase, EC 3.5.2.2
   5,6-dihydrouracil + H2O → N-Carbamoyl-beta-alanine + H+  (cytosol)
   Genes: k141_21_45

6. Beta-ureidopropionase, EC 3.5.1.6
   N-Carbamoyl-beta-alanine + H2O + 2 H+ → Beta-Alanine + CO2 + Ammonium  (cytosol)

7. DTTP:uridine 5'-phosphotransferase, EC 2.7.1.48
   DTTP + Uridine → DTDP + H+ + UMP  (cytosol)
   Genes: k141_9_197

8. DUTP:uridine 5'-phosphotransferase, EC 2.7.1.48
   DUTP + Uridine → DUDP + H+ + UMP  (cytosol)
   Genes: k141_9_197

9. DUTP:cytidine 5'-phosphotransferase, EC 2.7.1.48
   Cytidine + DUTP ⇌ CMP + DUDP + H+  (cytosol)
   Genes: k141_9_197

10. Pyrimidine-nucleoside phosphorylase (cytosine), EC 2.4.2.2
   Cytosine + Alpha-D-Ribose 1-phosphate ⇌ Cytidine + Phosphate  (cytosol)

11. DATP:cytidine 5'-phosphotransferase, EC 2.7.1.48
   Cytidine + DATP → CMP + DADP + H+  (cytosol)
   Genes: k141_9_197

12. DCTP:cytidine 5'-phosphotransferase, EC 2.7.1.48
   Cytidine + DCTP → CMP + DCDP + H+  (cytosol)
   Genes: k141_9_197

13. DGTP:cytidine 5'-phosphotransferase, EC 2.7.1.48
   Cytidine + DGTP → CMP + DGDP + H+  (cytosol)
   Genes: k141_9_197

14. DTTP:cytidine 5'-phosphotransferase, EC 2.7.1.48
   Cytidine + DTTP → CMP + DTDP + H+  (cytosol)
   Genes: k141_9_197

15. ITP:cytidine 5'-phosphotransferase, EC 2.7.1.48
   Cytidine + ITP → CMP + H+ + IDP  (cytosol)
   Genes: k141_54_32 or k141_9_197

16. Pyruvate kinase(5), EC 2.7.1.40
   H+ + IDP + Phosphoenolpyruvate → ITP + Pyruvate  (cytosol)
   Genes: k141_8_57

17. Uridine kinase (ITP:Uridine), EC 2.7.1.48
   ITP + Uridine → H+ + IDP + UMP  (cytosol)
   Genes: k141_54_32 or k141_9_197

18. UTP:cytidine 5'-phosphotransferase, EC 2.7.1.48
   Cytidine + UTP → CMP + H+ + UDP  (cytosol)
   Genes: k141_9_197

19. UTP:uridine 5'-phosphotransferase, EC 2.7.1.48
   Uridine + UTP → H+ + UDP + UMP  (cytosol)
   Genes: k141_9_197

Genes: k141_9_197, k141_64_27, k141_21_45, k141_54_32, k141_8_57

Subsystem: Pyrimidine metabolism